KBase model GCF_000159155.2: Glycerophospholipid metabolism
Organism: Gardnerella vaginalis ATCC 14019
30 reactions and 7 genes.
The model file names no subsystems; reactions are grouped by the subsystem or pathway that their identifiers have in BiGG, VMH, KEGG or MetaCyc, so a group may be only a fragment of its pathway.

reaction | equation | compartment | EC | gene rule | PMID
rxn08084_c0: 1-tetradecanoyl-sn-glycerol 3-phosphate O-acyltransferase (n-C14:0) | H+ + Myristoyl-ACP + 1-tetradecanoyl-sn-glycerol 3-phosphate => ACP + 1,2-ditetradecanoyl-sn-glycerol 3-phosphate | cytosol | 2.3.1.51 | HMPREF0421_20601 and HMPREF0421_20311 | -
rxn08088_c0: 1-octadecanoyl-sn-glycerol 3-phosphate O-acyltransferase (n-C18:0) | 2 H+ + Octadecanoyl-ACP + 1-octadecanoyl-sn-glycerol 3-phosphate <=> ACP + 1,2-dioctadecanoyl-sn-glycerol 3-phosphate | cytosol | 2.3.1.51 | HMPREF0421_20601 and HMPREF0421_20311 | -
rxn08311_c0: CDP-diacylglycerol synthetase (n-C18:0) | CTP + 1,2-dioctadecanoyl-sn-glycerol 3-phosphate <=> PPi + H+ + CDP-1,2-dioctadecanoylglycerol | cytosol | 2.7.7.41 | HMPREF0421_20811 | -
rxn09113_c0: Phosphatidylglycerol synthase (n-C18:0) | Glycerol-3-phosphate + CDP-1,2-dioctadecanoylglycerol <=> CMP + Phosphatidylglycerophosphate dioctadecanoyl | cytosol | 2.7.8.5 | HMPREF0421_20860 and HMPREF0421_20870 and HMPREF0421_20814 | -
rxn09106_c0: phosphatidylglycerol phosphate phosphatase (n-C18:0) | H2O + Phosphatidylglycerophosphate dioctadecanoyl => Phosphate + H+ + Phosphatidylglycerol dioctadecanoyl | cytosol | 3.1.3.27 | - | -
rxn09067_c0: Phosphatidate phosphatase (n-C18:0) | H2O + 1,2-dioctadecanoyl-sn-glycerol 3-phosphate => Phosphate + H+ + 1,2-Diacyl-sn-glycerol dioctadecanoyl | cytosol | 3.1.3.4 | - | -
rxn08307_c0: CDP-diacylglycerol synthetase (n-C14:0) | CTP + 1,2-ditetradecanoyl-sn-glycerol 3-phosphate <=> PPi + H+ + CDP-1,2-ditetradecanoylglycerol | cytosol | 2.7.7.41 | HMPREF0421_20811 | -
rxn09109_c0: Phosphatidylglycerol synthase (n-C14:0) | Glycerol-3-phosphate + CDP-1,2-ditetradecanoylglycerol <=> CMP + Phosphatidylglycerophosphate ditetradecanoyl | cytosol | 2.7.8.5 | HMPREF0421_20860 and HMPREF0421_20870 and HMPREF0421_20814 | -
rxn00612_c0: sn-Glycerol-3-phosphate:NADP+ 2-oxidoreductase | NADP + Glycerol-3-phosphate <=> NADPH + H+ + Glycerone-phosphate | cytosol | 1.1.1.94 | HMPREF0421_20312 | -
rxn00611_c0: sn-Glycerol-3-phosphate:NAD+ 2-oxidoreductase | NAD + Glycerol-3-phosphate <=> NADH + H+ + Glycerone-phosphate | cytosol | 1.1.1.8, 1.1.1.94 | HMPREF0421_20312 | -
rxn08083_c0: 1-tetradecanoyl-sn-glycerol 3-phosphate O-acyltransferase (n-C12:0) | H+ + Dodecanoyl-ACP + 1-dodecanoyl-sn-glycerol 3-phosphate => ACP + 1,2-didodecanoyl-sn-glycerol 3-phosphate | cytosol | 2.3.1.51 | HMPREF0421_20601 and HMPREF0421_20311 | -
rxn08306_c0: CDP-diacylglycerol synthetase (n-C12:0) | CTP + 1,2-didodecanoyl-sn-glycerol 3-phosphate <=> PPi + H+ + CDP-1,2-didodecanoylglycerol | cytosol | 2.7.7.41 | HMPREF0421_20811 | -
rxn09108_c0: Phosphatidylglycerol synthase (n-C12:0) | Glycerol-3-phosphate + CDP-1,2-didodecanoylglycerol <=> CMP + Phosphatidylglycerophosphate didodecanoyl | cytosol | 2.7.8.5 | HMPREF0421_20860 and HMPREF0421_20870 and HMPREF0421_20814 | -
rxn08086_c0: 1-hexadecanoyl-sn-glycerol 3-phosphate O-acyltransferase (n-C16:0) | H+ + Palmitoyl-ACP + 1-hexadecanoyl-sn-glycerol 3-phosphate => ACP + 1,2-dihexadecanoyl-sn-glycerol 3-phosphate | cytosol | 2.3.1.51 | HMPREF0421_20601 and HMPREF0421_20311 | -
rxn08309_c0: CDP-diacylglycerol synthetase (n-C16:0) | CTP + 1,2-dihexadecanoyl-sn-glycerol 3-phosphate <=> PPi + H+ + CDP-1,2-dihexadecanoylglycerol | cytosol | 2.7.7.41 | HMPREF0421_20811 | -
rxn09111_c0: Phosphatidylglycerol synthase (n-C16:0) | Glycerol-3-phosphate + CDP-1,2-dihexadecanoylglycerol <=> CMP + Phosphatidylglycerophosphate dihexadecanoyl | cytosol | 2.7.8.5 | HMPREF0421_20860 and HMPREF0421_20870 and HMPREF0421_20814 | -
rxn08085_c0: 1-tetradec-7-enoyl-sn-glycerol 3-phosphate O-acyltransferase (n-C14:1) | H+ + Tetradecenoyl-ACP + 1-tetradec-7-enoyl-sn-glycerol 3-phosphate => ACP + 1,2-ditetradec-7-enoyl-sn-glycerol 3-phosphate | cytosol | 2.3.1.51 | HMPREF0421_20601 and HMPREF0421_20311 | -
rxn08308_c0: CDP-diacylglycerol synthetase (n-C14:1) | CTP + 1,2-ditetradec-7-enoyl-sn-glycerol 3-phosphate <=> PPi + H+ + CDP-1,2-ditetradec-7-enoylglycerol | cytosol | 2.7.7.41 | HMPREF0421_20811 | -
rxn09110_c0: Phosphatidylglycerol synthase (n-C14:1) | Glycerol-3-phosphate + CDP-1,2-ditetradec-7-enoylglycerol <=> CMP + Phosphatidylglycerophosphate ditetradec-7-enoyl | cytosol | 2.7.8.5 | HMPREF0421_20860 and HMPREF0421_20870 and HMPREF0421_20814 | -
rxn08089_c0: 1-octadec-7-enoyl-sn-glycerol 3-phosphate O-acyltransferase (n-C18:1) | H+ + Octadecenoyl-ACP + 1-octadec-11-enoyl-sn-glycerol 3-phosphate => ACP + 1,2-dioctadec-11-enoyl-sn-glycerol 3-phosphate | cytosol | 2.3.1.51 | HMPREF0421_20601 and HMPREF0421_20311 | -
rxn08312_c0: CDP-diacylglycerol synthetase (n-C18:1) | CTP + 1,2-dioctadec-11-enoyl-sn-glycerol 3-phosphate <=> PPi + H+ + CDP-1,2-dioctadec-11-enoylglycerol | cytosol | 2.7.7.41 | HMPREF0421_20811 | -
rxn09114_c0: Phosphatidylglycerol synthase (n-C18:1) | Glycerol-3-phosphate + CDP-1,2-dioctadec-11-enoylglycerol <=> CMP + Phosphatidylglycerophosphate dioctadec-11-enoyl | cytosol | 2.7.8.5 | HMPREF0421_20860 and HMPREF0421_20870 and HMPREF0421_20814 | -
rxn08087_c0: 1-hexadec-7-enoyl-sn-glycerol 3-phosphate O-acyltransferase (n-C16:1) | H+ + Hexadecenoyl-ACP + 1-hexadec-9-enoyl-sn-glycerol 3-phosphate => ACP + 1,2-dihexadec-9-enoyl-sn-glycerol 3-phosphate | cytosol | 2.3.1.51 | HMPREF0421_20601 and HMPREF0421_20311 | -
rxn08310_c0: CDP-diacylglycerol synthetase (n-C16:1) | CTP + 1,2-dihexadec-9-enoyl-sn-glycerol 3-phosphate <=> PPi + H+ + CDP-1,2-dihexadec-9-enoylglycerol | cytosol | 2.7.7.41 | HMPREF0421_20811 | -
rxn09112_c0: Phosphatidylglycerol synthase (n-C16:1) | Glycerol-3-phosphate + CDP-1,2-dihexadec-9-enoylglycerol <=> CMP + Phosphatidylglycerophosphate dihexadec-9-enoyl | cytosol | 2.7.8.5 | HMPREF0421_20860 and HMPREF0421_20870 and HMPREF0421_20814 | -
rxn00620_c0: CDPglycerol phosphoglycerohydrolase | CMP + 2 H+ + Glycerol-3-phosphate => H2O + CDPglycerol | cytosol | 3.6.1.16 | - | -
rxn08801_c0: Lysophospholipase L1 (2-acylglycerophosphotidate, n-C18:0) (periplasm) | H+ + Glycerol-3-phosphate + ocdca => H2O + 1-octadecanoyl-sn-glycerol 3-phosphate | cytosol | 3.1.1.5 | - | -
rxn01073_c0: sn-Glycero-3-phosphoethanolamine glycerophosphohydrolase | H+ + Glycerol-3-phosphate + Aminoethanol => H2O + Glycerophosphoethanolamine | cytosol | 3.1.4.2, 3.1.4.46 | - | -
rxn08809_c0: Lysophospholipase L1 (2-acylglycerophosphoethanolamine, n-C18:1) (periplasm) | H+ + Glycerophosphoethanolamine + octadecenoate => H2O + L-2-Lysophosphatidylethanolamine | cytosol | 3.1.1.5 | - | -
rxn09156_c0: Phospholipase A2 (phosphatidylethanolamine, n-C18:0) (periplasm) | 3 H+ + ocdca + L-2-Lysophosphatidylethanolamine => H2O + phosphatidylethanolamine dioctadecanoyl | cytosol | 3.1.1.4 | - | -

Genes: HMPREF0421_20601, HMPREF0421_20311, HMPREF0421_20811, HMPREF0421_20312, HMPREF0421_20860, HMPREF0421_20870, HMPREF0421_20814